Alanine, aspartate and glutamate metabolism in Staphylococcus aureus subsp. aureus NCTC 8325
Subsystem of KBase model GCF_000013425.1, a genome-scale metabolic model of Staphylococcus aureus subsp. aureus NCTC 8325. It holds 11 reactions and 13 genes.
The model file names no subsystems; reactions are grouped by the subsystem or pathway that their identifiers have in BiGG, VMH, KEGG or MetaCyc, so a group may be only a fragment of its pathway.

- 2 H2O + NAD + 1-Pyrroline-5-carboxylate <-> NADH + L-Glutamate + H+ in the cytosol. (S)-1-pyrroline-5-carboxylate:NAD+ oxidoreductase (EC 1.5.1.12), encoded by SAOUHSC_02869.
- L-Glutamine + D-fructose-6-phosphate <-> L-Glutamate + D-Glucosamine phosphate in the cytosol. L-glutamine:D-fructose-6-phosphate isomerase (deaminating) (EC 2.6.1.16), encoded by SAOUHSC_02399.
- H2O + NAD + L-Glutamate <-> NADH + NH3 + 2-Oxoglutarate + H+ in the cytosol. L-Glutamate:NAD+ oxidoreductase (deaminating) (EC 1.4.1.2, 1.4.1.3, 1.4.1.4), encoded by SAOUHSC_00895.
- 2-Oxoglutarate + L-Aspartate <-> L-Glutamate + Oxaloacetate in the cytosol. L-Aspartate:2-oxoglutarate aminotransferase (EC 2.6.1.1), encoded by SAOUHSC_02158 and SAOUHSC_00064.
- ATP + NH3 + L-Glutamate -> ADP + Phosphate + L-Glutamine + H+ in the cytosol. L-Glutamate:ammonia ligase (ADP-forming) (EC 6.3.1.2), encoded by SAOUHSC_01287.
- NADP + 2 L-Glutamate <-> NADPH + 2-Oxoglutarate + L-Glutamine + H+ in the cytosol. L-Glutamate:NADP+ oxidoreductase (transaminating) (EC 1.4.1.13), encoded by SAOUHSC_00435 and gltD.
- L-Glutamate + H+ -> CO2 + GABA in the cytosol. L-glutamate 1-carboxy-lyase (4-aminobutanoate-forming) (EC 4.1.1.15), no gene assigned.
- H2O + NAD + L-Alanine <-> NADH + NH3 + Pyruvate + H+ in the cytosol. L-Alanine:NAD+ oxidoreductase (deaminating) (EC 1.4.1.1), encoded by SAOUHSC_01818 and SAOUHSC_01452.
- H2O + L-Asparagine <-> NH3 + L-Aspartate in the cytosol. L-Asparagine amidohydrolase (EC 3.5.1.1, 3.5.1.38), encoded by SAOUHSC_01497.
- ATP + L-Aspartate + Citrulline <-> PPi + AMP + 2 H+ + L-Argininosuccinate in the cytosol. L-Citrulline:L-aspartate ligase (AMP-forming) (EC 6.3.4.5), encoded by SAOUHSC_00899.
- L-Argininosuccinate <-> L-Arginine + Fumarate in the cytosol. 2-(Nomega-L-arginino)succinate arginine-lyase (fumarate-forming) (EC 4.3.2.1), encoded by SAOUHSC_00898.

Genes: SAOUHSC_00898, SAOUHSC_02399, SAOUHSC_02869, SAOUHSC_00895, SAOUHSC_01287, SAOUHSC_01818, SAOUHSC_01452, SAOUHSC_02158, SAOUHSC_00064, SAOUHSC_00899, SAOUHSC_00435, gltD, SAOUHSC_01497